KBase model GCF_000317125.1: Lipopolysaccharide biosynthesis
Organism: Chroococcidiopsis thermalis PCC 7203
18 reactions and 12 genes.
The model file names no subsystems; reactions are grouped by the subsystem or pathway that their identifiers have in BiGG, VMH, KEGG or MetaCyc, so a group may be only a fragment of its pathway.

reaction | equation | compartment | EC | gene rule | PMID
rxn02331_c0: phosphoenolpyruvate:D-arabinose-5-phosphate C-(1-carboxyvinyl)transferase (phosphate-hydrolysing, 2-carboxy-2-oxoethyl-forming) | H2O + Phosphoenolpyruvate + D-Arabinose5-phosphate → Phosphate + 3-Deoxy-D-manno-octulosonate8-phosphate | cytosol | 2.5.1.55, 4.1.2.16 | CHRO_RS12175 and CHRO_RS03550 | -
rxn02404_c0: 3-Deoxy-D-manno-octulosonate-8-phosphate 8-phosphohydrolase | H2O + 3-Deoxy-D-manno-octulosonate8-phosphate → Phosphate + KDO | cytosol | 3.1.3.45 | CHRO_RS12180 and CHRO_RS03545 | -
rxn02405_c0: CTP:3-deoxy-D-manno-octulosonate cytidylyltransferase | CTP + KDO → PPi + H+ + CMP-KDO | cytosol | 2.7.7.38 | CHRO_RS03560 and CHRO_RS12160 | -
rxn03182_c0: CMP-3-deoxy-D-manno-oct-2-ulosonate:lipid IVA 3-deoxy-D-manno-oct-2-ulosonate transferase | CMP-KDO + Lipid IV(A) → CMP + H+ + KDO-lipid IV(A) | cytosol | 2.4.99.12 | - | -
rxn03439_c0: CMP-3-deoxy-D-manno-oct-2-ulosonate:(KDO)-lipid IVA 3-deoxy-D-manno-oct-2-ulosonate transferase | CMP-KDO + KDO-lipid IV(A) → CMP + H+ + kdo2-lipid iva | cytosol | 2.4.99.13 | - | -
rxn06865_c0: Endotoxin Synthesis (lauroyl transferase) | kdo2-lipid iva + Dodecanoyl-ACP → Lauroyl-KDO2-lipid IV(A) + ACP | cytosol | 2.3.1.-, 2.3.1.241 | - | -
rxn06848_c0: Endotoxin Synthesis (myristoyl transferase) | Lauroyl-KDO2-lipid IV(A) + Myristoyl-ACP → kdo2-lipid a + ACP | cytosol | 2.3.1.- | - | -
rxn06729_c0: (R)-3-Hydroxytetradecanoly-[acyl-carrier-protein]:UDP-N-acetyl-glucosamine 3-O-(3-hydroxytetradecanoyl)transferase | UDP-N-acetylglucosamine + H+ + HMA → UDP-3-O-(beta-hydroxymyristoyl)-N-acetylglucosamine + ACP | cytosol | 2.3.1.129 | CHRO_RS11125 | -
rxn03146_c0: UDP-3-O-[(3R)-3-hydroxymyristoyl]-N-acetylglucosamine amidohydrolase | H2O + UDP-3-O-(beta-hydroxymyristoyl)-N-acetylglucosamine ⇌ Acetate + UDP-3-O-(beta-hydroxymyristoyl)-D-glucosamine | cytosol | 3.5.1.108 | CHRO_RS11135 | -
rxn06723_c0: (3R)-3-hydroxymyristoyl-[acyl-carrier protein]:UDP-3-O-[(3R)-3-hydroxymyristoyl]-alpha-D-glucosamine N-acetyltransferase | UDP-3-O-(beta-hydroxymyristoyl)-D-glucosamine + HMA → UDP-2,3-bis(3-hydroxytetradecanoyl)glucosamine + ACP | cytosol | 2.3.1.191 | CHRO_RS07295 | -
rxn03159_c0: UDP-2,3-bis(3-hydroxytetradecanoyl)glucosamine:2,3-bis-(3-hydroxytetradecanoyl)-alpha-D-glucosaminyl-1-phosphate 2,3-bis(3-hydroxytetradecanoyl)-glucosaminyltransferase | UDP-2,3-bis(3-hydroxytetradecanoyl)glucosamine + Lipid X ⇌ UDP + Lipid A disaccharide | cytosol | 2.4.1.182 | CHRO_RS11120 and CHRO_RS08050 | -
rxn03181_c0: ATP:2,3,2',3'-tetrakis(3-hydroxytetradecanoyl)-D-glucosaminyl-beta-D-1,6-glucosaminyl-alpha-phosphate 4-O'-phosphotransferase | ATP + Lipid A disaccharide → ADP + H+ + Lipid IV(A) | cytosol | 2.7.1.130 | - | -
rxn03130_c0: UDP-2,3-bis[(3R)-3-hydroxymyristoyl]-alpha-D-glucosamine 2,3-bis[(3R)-3-hydroxymyristoyl]-beta-D-glucosaminyl 1-phosphate phosphohydrolase | H2O + UDP-2,3-bis(3-hydroxytetradecanoyl)glucosamine → 2 H+ + UMP + Lipid X | cytosol | 3.6.1.54 | - | -
rxn03917_c0: D-glycero-beta-D-manno-heptose-7-phosphate aldose-ketose-isomerase | Sedoheptulose7-phosphate → D-Glycero-D-manno-heptose7-phosphate | cytosol | 5.3.1.28 | - | -
rxn03918_c0: ATP:D-glycero-beta-D-manno-heptose 7-phosphate 1-phosphotransferase | ATP + D-Glycero-D-manno-heptose7-phosphate → ADP + H+ + D-Glycero-D-manno-heptose1-7-bisphosphate | cytosol | 2.7.1.167 | - | -
rxn03919_c0: D-glycero-beta-D-manno-heptose 1,7-bisphosphate 7-phosphohydrolase | H2O + D-Glycero-D-manno-heptose1-7-bisphosphate → Phosphate + D-Glycero-D-manno-heptose1-phosphate | cytosol | 3.1.3.82 | CHRO_RS10810 | -
rxn03916_c0: ATP:D-glycero-beta-D-manno-heptose 1-phosphate adenylyltransferase | ATP + D-Glycero-D-manno-heptose1-phosphate → PPi + ADP-D-glycero-D-manno-heptose | cytosol | 2.7.7.70 | - | -
rxn03511_c0: ADP-D-glycero-D-manno-heptose 6-epimerase | ADP-D-glycero-D-manno-heptose → ADP-L-glycero-D-manno-heptose | cytosol | 5.1.3.20 | - | -